Cardiolipin Biosynthesis CL(i-12:0/a-15:0/i-22:0/i-13:0) (SMP0050063, PW050971)

Organism: Homo sapiens
Category: Disease

Summary:
Cardiolipin (CL) is an important component of the inner mitochondrial membrane where it constitutes about 20% of the total lipid composition. It is essential for the optimal function of numerous enzymes that are involved in mitochondrial energy metabolism. (Wikipedia) Cardiolipin biosynthesis occurs mainly in the mitochondria, but there also exists an alternative synthesis route for CDP-diacylglycerol that takes place in the endoplasmic reticulum. This second route may supplement this pathway. All membrane-localized enzymes are coloured dark green in the image. First, dihydroxyacetone phosphate (or glycerone phosphate) from glycolysis is used by the cytosolic enzyme glycerol-3-phosphate dehydrogenase [NAD(+)] to synthesize sn-glycerol 3-phosphate. Second, the mitochondrial outer membrane enzyme glycerol-3-phosphate acyltransferase esterifies an acyl-group to the sn-1 position of sn-glycerol 3-phosphate to form 1-acyl-sn-glycerol 3-phosphate (lysophosphatidic acid or LPA). Third, the enzyme 1-acyl-sn-glycerol-3-phosphate acyltransferase converts LPA into phosphatidic acid (PA or 1,2-diacyl-sn-glycerol 3-phosphate) by esterifying an acyl-group to the sn-2 position of the glycerol backbone. PA is then transferred to the inner mitochondrial membrane to continue cardiolipin synthesis. Fourth, magnesium-dependent phosphatidate cytidylyltransferase catalyzes the conversion of PA into CDP-diacylglycerol. Fifth, CDP-diacylglycerol--glycerol-3-phosphate 3-phosphatidyltransferase synthesizes phosphatidylglycerophosphate (PGP). Sixth, phosphatidylglycerophosphatase and protein-tyrosine phosphatase dephosphorylates PGP to form phosphatidylglycerol (PG). Last, cardiolipin synthase catalyzes the synthesis of cardiolipin by transferring a phosphatidyl group from a second CDP-diacylglycerol to PG. It requires a divalent metal cation cofactor. Newly synthesized cardiolipins undergo remodeling, a process carried out by the enzyme tafazzin. A mutated tafazzin gene disrupts this post-synthetic remodeling and causes Barth syndrome (BTHS), an X-linked human disease (PMID: 16973164). BTHS patients seem to lack acyl specificity and consequently, many potential cardiolipin species can exist (PMID: 16226238).

Proteins:
Phosphatidate cytidylyltransferase 2 (CDS2, O95674); Cardiolipin synthase (CRLS1, Q9UJA2); CDP-diacylglycerol--glycerol-3-phosphate 3-phosphatidyltransferase, mitochondrial (PGS1, Q32NB8); Glycerol-3-phosphate acyltransferase 1, mitochondrial (GPAM, Q9HCL2); Glycerol-3-phosphate dehydrogenase [NAD(+)], cytoplasmic (GPD1, P21695); Phosphatidylglycerophosphatase and protein-tyrosine phosphatase 1 (PTPMT1, Q8WUK0); 1-acyl-sn-glycerol-3-phosphate acyltransferase epsilon (AGPAT5, Q9NUQ2)

Metabolites:
Anteisopentadecanoyl-CoA; CDP-DG(i-12:0/a-15:0); CDP-DG(i-22:0/i-13:0); CL(i-12:0/a-15:0/i-22:0/i-13:0); Coenzyme A; Cytidine monophosphate; Cytidine triphosphate; Dihydroxyacetone phosphate; Glycerol 3-phosphate; Hydrogen Ion; Isododecanoyl-CoA; LPA(i-12:0/0:0); NAD; NADH; PA(i-12:0/a-15:0); PG(i-12:0/a-15:0); PGP(i-12:0/a-15:0); Phosphate; Pyrophosphate; Water

Reactions and transport:
1. NADH + Dihydroxyacetone phosphate + Hydrogen Ion => NAD + Glycerol 3-phosphate; catalyst: Glycerol-3-phosphate dehydrogenase [NAD(+)], cytoplasmic (GPD1)
2. Isododecanoyl-CoA + Glycerol 3-phosphate => Coenzyme A + LPA(i-12:0/0:0); catalyst: Glycerol-3-phosphate acyltransferase 1, mitochondrial (GPAM)
3. LPA(i-12:0/0:0) + Anteisopentadecanoyl-CoA => Coenzyme A + PA(i-12:0/a-15:0); catalyst: 1-acyl-sn-glycerol-3-phosphate acyltransferase epsilon (AGPAT5)
4. Cytidine triphosphate + PA(i-12:0/a-15:0) => CDP-DG(i-12:0/a-15:0) + Pyrophosphate; catalyst: Phosphatidate cytidylyltransferase 2 (CDS2); EC 2.7.7.41
5. CDP-DG(i-12:0/a-15:0) + Glycerol 3-phosphate => Cytidine monophosphate + PGP(i-12:0/a-15:0); catalyst: CDP-diacylglycerol--glycerol-3-phosphate 3-phosphatidyltransferase, mitochondrial (PGS1); EC 2.7.8.5
6. Water + PGP(i-12:0/a-15:0) => PG(i-12:0/a-15:0) + Phosphate; catalyst: Phosphatidylglycerophosphatase and protein-tyrosine phosphatase 1 (PTPMT1)
7. CDP-DG(i-22:0/i-13:0) + PG(i-12:0/a-15:0) => Cytidine monophosphate + CL(i-12:0/a-15:0/i-22:0/i-13:0); catalyst: Cardiolipin synthase (CRLS1)

Linked pathways:
Glycolysis via Dihydroxyacetone phosphate

References:
PMID 16678169, PMID 21173190, PMID 22409430, PMID 18238778, PMID 16460752, PMID 24549054, PMID 7772607, PMID 14702039, PMID 17974005